Pathway: Metabolic pathways - Runella slithyformis (part 7 of 8)
KEGG pathway rsi01100
Organism: Runella slithyformis (Prokaryotes > Bacteria > Bacteroidota > Runella)
Derived from the reference map by orthology, which does not show that the pathway is active here.

Further reactions
UMP <=> Uridine. dCTP + Uridine <=> dCDP + UMP (R02327). Catalysed by uridine kinase: Runsl_1862.
UMP <=> Uridine. dUTP + Uridine <=> dUDP + UMP (R02332). Catalysed by uridine kinase: Runsl_1862.
Riboflavin <=> FMN. FMN + H2O <=> Riboflavin + Orthophosphate (R00548, EC 3.1.3.102). Catalysed by FMN hydrolase / 5-amino-6-(5-phospho-D-ribitylamino)uracil phosphatase: Runsl_0892.
Thiamin diphosphate <=> Thiamin monophosphate. Thiamin diphosphate + H2O <=> Thiamin monophosphate + Orthophosphate (R00615, EC 3.6.1.-). Catalysed by ribosome biogenesis GTPase / thiamine phosphate phosphatase: Runsl_3568.
Thiamin diphosphate <=> Thiamin triphosphate. Thiamin diphosphate + ADP <=> Thiamin triphosphate + AMP (R11319, EC 2.7.4.3). Catalysed by adenylate kinase: Runsl_2212.
1-Phosphatidyl-D-myo-inositol <=> Inositol 1-phosphate. 1-Phosphatidyl-D-myo-inositol + H2O <=> Inositol 1-phosphate + 1,2-Diacyl-sn-glycerol (R03332, EC 3.1.4.3). Catalysed by phospholipase C: Runsl_5484.
Inositol 1-phosphate <=> myo-Inositol. Inositol 1-phosphate + H2O <=> myo-Inositol + Orthophosphate (R01185, EC 3.1.3.25). Catalysed by myo-inositol-1(or 4)-monophosphatase: Runsl_4700, Runsl_5536.
Menaquinone <=> Menaquinol. Menaquinone + H+ + NADH <=> Menaquinol + NAD+ (R02964, EC 1.6.5.2). Catalysed by NAD(P)H dehydrogenase (quinone): Runsl_5072.
4-Hydroxybenzoate <=> 3,4-Dihydroxybenzoate. 4-Hydroxybenzoate + Oxygen + NADPH + H+ <=> 3,4-Dihydroxybenzoate + NADP+ + H2O (R01298, EC 1.14.13.2). Catalysed by p-hydroxybenzoate 3-monooxygenase: Runsl_0526.
2-Polyprenyl-6-methoxy-1,4-benzoquinone <=> 2-Polyprenyl-3-methyl-6-methoxy-1,4-benzoquinone. 2-Polyprenyl-6-methoxy-1,4-benzoquinone + S-Adenosyl-L-methionine <=> 2-Polyprenyl-3-methyl-6-methoxy-1,4-benzoquinone + S-Adenosyl-L-homocysteine (R08774). Catalysed by demethylmenaquinone methyltransferase / 2-methoxy-6-polyprenyl-1,4-benzoquinol methylase: Runsl_1723.
meso-2,6-Diaminoheptanedioate <=> UDP-N-acetylmuramoyl-L-alanyl-gamma-D-glutamyl-meso-2,6-diaminopimelate. ATP + UDP-N-acetylmuramoyl-L-alanyl-D-glutamate + meso-2,6-Diaminoheptanedioate <=> ADP + Orthophosphate + UDP-N-acetylmuramoyl-L-alanyl-gamma-D-glutamyl-meso-2,6-diaminopimelate (R02788, EC 6.3.2.13). Catalysed by UDP-N-acetylmuramoyl-L-alanyl-D-glutamate--2,6-diaminopimelate ligase: Runsl_1020.
UDP-N-acetylmuramoyl-L-alanyl-gamma-D-glutamyl-meso-2,6-diaminopimelate <=> UDP-N-acetylmuramoyl-L-alanyl-D-glutamyl-6-carboxy-L-lysyl-D-alanyl-D-alanine. ATP + UDP-N-acetylmuramoyl-L-alanyl-gamma-D-glutamyl-meso-2,6-diaminopimelate + D-Alanyl-D-alanine <=> ADP + Orthophosphate + UDP-N-acetylmuramoyl-L-alanyl-D-glutamyl-6-carboxy-L-lysyl-D-alanyl-D-alanine (R04617, EC 6.3.2.10). Catalysed by Alr-MurF fusion protein: Runsl_4116; UDP-N-acetylmuramoyl-tripeptide--D-alanyl-D-alanine ligase: Runsl_2240.
UDP-N-acetylmuramoyl-L-alanyl-D-glutamyl-6-carboxy-L-lysyl-D-alanyl-D-alanine <=> Undecaprenyl-diphospho-N-acetylmuramoyl-L-alanyl-D-glutamyl-meso-2,6-diaminopimeloyl-D-alanyl-D-alanine. UDP-N-acetylmuramoyl-L-alanyl-D-glutamyl-6-carboxy-L-lysyl-D-alanyl-D-alanine + di-trans,poly-cis-Undecaprenyl phosphate <=> UMP + Undecaprenyl-diphospho-N-acetylmuramoyl-L-alanyl-D-glutamyl-meso-2,6-diaminopimeloyl-D-alanyl-D-alanine (R05630, EC 2.7.8.13). Catalysed by phospho-N-acetylmuramoyl-pentapeptide-transferase: Runsl_1768.
Undecaprenyl-diphospho-N-acetylmuramoyl-L-alanyl-D-glutamyl-meso-2,6-diaminopimeloyl-D-alanyl-D-alanine <=> Undecaprenyl-diphospho-N-acetylmuramoyl-(N-acetylglucosamine)-L-alanyl-D-glutamyl-meso-2,6-diaminopimeloyl-D-alanyl-D-alanine. Undecaprenyl-diphospho-N-acetylmuramoyl-L-alanyl-D-glutamyl-meso-2,6-diaminopimeloyl-D-alanyl-D-alanine + UDP-N-acetyl-alpha-D-glucosamine <=> Undecaprenyl-diphospho-N-acetylmuramoyl-(N-acetylglucosamine)-L-alanyl-D-glutamyl-meso-2,6-diaminopimeloyl-D-alanyl-D-alanine + UDP (R05032, EC 2.4.1.227). Catalysed by UDP-N-acetylglucosamine--N-acetylmuramyl-(pentapeptide) pyrophosphoryl-undecaprenol N-acetylglucosamine transferase: Runsl_1781.
Sucrose <=> D-Glucose + D-Fructose. Sucrose + H2O <=> D-Fructose + D-Glucose (R00801, EC 3.2.1.26). Catalysed by beta-fructofuranosidase: Runsl_4418.
alpha,alpha-Trehalose <=> D-Glucose. alpha,alpha-Trehalose + H2O <=> 2 D-Glucose (R00010, EC 3.2.1.28). Catalysed by alpha,alpha-trehalase: Runsl_5582.
Cellobiose <=> D-Glucose. Cellobiose + H2O <=> 2 D-Glucose (R00306, EC 3.2.1.21). Catalysed by beta-glucosidase: Runsl_0487.
Cellulose <=> Cellodextrin. Cellulose + H2O <=> Cellulose + Cellodextrin (R11307, EC 3.2.1.4). Catalysed by endoglucanase: Runsl_0074, Runsl_2570, Runsl_3413, Runsl_3648, Runsl_5810.
Cellodextrin <=> Cellobiose. Cellodextrin + (n-2) H2O <=> (n-2) D-Glucose + Cellobiose (R02887, EC 3.2.1.21). Catalysed by beta-glucosidase: Runsl_0487.
Cellodextrin <=> Cellobiose (R11308, EC 3.2.1.4). Catalysed by endoglucanase: Runsl_0074, Runsl_2570, Runsl_3413, Runsl_3648, Runsl_5810.
beta-D-Glucoside <=> D-Glucose. beta-D-Glucoside + H2O <=> D-Glucose + ROH (R03527, EC 3.2.1.21). Catalysed by beta-glucosidase: Runsl_0487.
D-Glucuronolactone <=> D-Glucarate. D-Glucuronolactone + NAD+ + 2 H2O <=> D-Glucarate + NADH + H+ (R02957, EC 1.2.1.3). Catalysed by aldehyde dehydrogenase (NAD+): Runsl_2810.
D-Glucarate <=> 5-Dehydro-4-deoxy-D-glucarate. D-Glucarate <=> 5-Dehydro-4-deoxy-D-glucarate + H2O (R02752, EC 4.2.1.40). Catalysed by glucarate dehydratase: Runsl_1202, Runsl_5688.
D-Glucarate <=> 2-Dehydro-3-deoxy-D-glucarate. D-Glucarate <=> 2-Dehydro-3-deoxy-D-glucarate + H2O (R08056, EC 4.2.1.40). Catalysed by glucarate dehydratase: Runsl_1202, Runsl_5688.
3-Dehydro-L-gulonate <=> (4R,5S)-4,5,6-Trihydroxy-2,3-dioxohexanoate. 3-Dehydro-L-gulonate + NAD+ <=> (4R,5S)-4,5,6-Trihydroxy-2,3-dioxohexanoate + NADH + H+ (R02637, EC 1.1.1.130). Catalysed by 3-dehydro-L-gulonate 2-dehydrogenase: Runsl_5467.
3-Dehydro-L-gulonate <=> (4R,5S)-4,5,6-Trihydroxy-2,3-dioxohexanoate. 3-Dehydro-L-gulonate + NADP+ <=> (4R,5S)-4,5,6-Trihydroxy-2,3-dioxohexanoate + NADPH + H+ (R02639, EC 1.1.1.130). Catalysed by 3-dehydro-L-gulonate 2-dehydrogenase: Runsl_5467.
L-Arabinonate <=> 2-Dehydro-3-deoxy-L-arabinonate. L-Arabinonate <=> 2-Dehydro-3-deoxy-L-arabinonate + H2O (R02522, EC 4.2.1.25). Catalysed by L-arabonate dehydrase: Runsl_3143.
L-Arabinose <=> L-Ribulose (R01761, EC 5.3.1.4). Catalysed by L-arabinose isomerase: Runsl_3383, Runsl_3823.
O-Succinyl-L-homoserine <=> 2-Oxobutanoate. O-Succinyl-L-homoserine + H2O <=> 2-Oxobutanoate + Succinate + Ammonia (R00999, EC 2.5.1.48). Catalysed by cystathionine gamma-synthase: Runsl_4322.
O-Succinyl-L-homoserine <=> L-Homocysteine. O-Succinyl-L-homoserine + Hydrogen sulfide <=> L-Homocysteine + Succinate (R01288, EC 2.5.1.48, 2.5.1.-). Catalysed by cystathionine gamma-synthase: Runsl_4322; O-succinylhomoserine sulfhydrylase: Runsl_2129.
Indole-3-acetaldehyde <=> Indole-3-acetate. Indole-3-acetaldehyde + NAD+ + H2O <=> Indole-3-acetate + NADH + H+ (R02678, EC 1.2.1.3). Catalysed by aldehyde dehydrogenase (NAD+): Runsl_2810.
3-Indoleacetonitrile <=> Indole-3-acetate. 3-Indoleacetonitrile + 2 H2O <=> Indole-3-acetate + Ammonia (R03093, EC 3.5.5.1). Catalysed by nitrilase: Runsl_5495.
L-Formylkynurenine <=> Formylanthranilate. L-Formylkynurenine + H2O <=> Formylanthranilate + L-Alanine (R03936, EC 3.7.1.3). Catalysed by kynureninase: Runsl_2012.
Anthranilate <=> L-Kynurenine. L-Kynurenine + H2O <=> Anthranilate + L-Alanine (R00987, EC 3.7.1.3). Catalysed by kynureninase: Runsl_2012.
3-Hydroxyanthranilate <=> Cinnavalininate. 2 3-Hydroxyanthranilate + 4 Oxygen <=> Cinnavalininate + 2 Superoxide + 2 Hydrogen peroxide + 2 H+ (R02670, EC 1.11.1.21). Catalysed by catalase-peroxidase: Runsl_3094.
Nicotinate D-ribonucleotide <=> Nicotinate D-ribonucleoside. Nicotinate D-ribonucleotide + H2O <=> Nicotinate D-ribonucleoside + Orthophosphate (R03346, EC 3.1.3.5). Catalysed by 5'-nucleotidase: Runsl_3154, Runsl_3843, Runsl_4145; 5'/3'-nucleotidase: Runsl_0153.
Nicotinate D-ribonucleoside <=> Nicotinate. Nicotinate D-ribonucleoside + Orthophosphate <=> Nicotinate + alpha-D-Ribose 1-phosphate + H+ (R02295, EC 2.4.2.1). Catalysed by purine-nucleoside phosphorylase: Runsl_4567.
Nicotinate D-ribonucleotide <=> Nicotinate D-ribonucleoside. Nicotinate D-ribonucleotide + ADP <=> Nicotinate D-ribonucleoside + ATP (R03347, EC 2.7.1.173). Catalysed by nicotinamide/nicotinate riboside kinase: Runsl_1754.
NAD+ <=> NADP+. ATP + NAD+ <=> ADP + NADP+ (R00104, EC 2.7.1.23). Catalysed by NAD+ kinase: Runsl_2223.
NAD+ <=> Nicotinamide. NAD+ + Histone N6-acetyl-L-lysine + H2O <=> Nicotinamide + Histone-L-lysine + O-Acetyl-ADP-ribose + H+ (R10633, EC 2.3.1.286). Catalysed by NAD-dependent protein deacetylase/lipoamidase: Runsl_0183.
NAD+ <=> Nicotinamide. NAD+ + Protein N6-acetyl-L-lysine + H2O <=> Nicotinamide + Protein lysine + O-Acetyl-ADP-ribose + H+ (R10634, EC 2.3.1.286). Catalysed by NAD-dependent protein deacetylase/lipoamidase: Runsl_0183.
NAD+ <=> NADP+. NADPH + NAD+ + H+ <=> NADP+ + NADH + H+ (R13176, EC 7.1.1.1). Catalysed by proton-translocating NAD(P)+ transhydrogenase subunit alpha: Runsl_2842, Runsl_2843; proton-translocating NAD(P)+ transhydrogenase subunit beta: Runsl_2841.
dGDP <=> dGTP. dGTP + Pyruvate <=> dGDP + Phosphoenolpyruvate (R01858, EC 2.7.1.40). Catalysed by pyruvate kinase: Runsl_0760.
dGDP <=> dGMP. ATP + dGMP <=> ADP + dGDP (R02090, EC 2.7.4.8). Catalysed by guanylate kinase: Runsl_1032.
dCDP <=> dCMP. ATP + dCMP <=> ADP + dCDP (R01665, EC 2.7.4.25). Catalysed by CMP/dCMP kinase: Runsl_2985.
1,4-beta-D-Mannan <=> D-Mannose. 1,4-beta-D-Mannan + (n-1) H2O <=> n D-Mannose (R01332, EC 3.2.1.78). Catalysed by mannan endo-1,4-beta-mannosidase: Runsl_3643.
L-Alanine <=> Pyruvate. L-Alanine + NAD+ + H2O <=> Pyruvate + Ammonia + NADH + H+ (R00396, EC 1.4.1.1). Catalysed by alanine dehydrogenase: Runsl_0172, Runsl_4962.
L-Alanine <=> D-Alanine (R00401, EC 5.1.1.1). Catalysed by Alr-MurF fusion protein: Runsl_4116.
L-Citrulline <=> L-Arginine. L-Arginine + H2O <=> L-Citrulline + Ammonia (R00552, EC 3.5.3.6). Catalysed by arginine deiminase: Runsl_3155.
D-Arginine <=> 5-Guanidino-2-oxopentanoate. D-Arginine + H2O + Oxygen <=> 5-Guanidino-2-oxopentanoate + Ammonia + Hydrogen peroxide (R02923, EC 1.4.3.3). Catalysed by D-amino-acid oxidase: Runsl_3927.
Indole <=> L-Tryptophan. L-Serine + Indole <=> L-Tryptophan + H2O (R00674, EC 4.2.1.20). Catalysed by tryptophan synthase alpha chain: Runsl_4655; tryptophan synthase beta chain: Runsl_2517; tryptophan synthase beta chain: Runsl_0533.
Pyridoxal phosphate <=> Pyridoxamine phosphate. Pyridoxamine phosphate + H2O + Oxygen <=> Pyridoxal phosphate + Ammonia + Hydrogen peroxide (R00277, EC 1.4.3.5). Catalysed by pyridoxamine 5'-phosphate oxidase: Runsl_4584.
D-Gluconic acid <=> D-Glucono-1,5-lactone. D-Glucono-1,5-lactone + H2O <=> D-Gluconic acid (R01519, EC 3.1.1.17). Catalysed by gluconolactonase: Runsl_0190, Runsl_3279, Runsl_3865, Runsl_5537, Runsl_5683.
D-Glucono-1,5-lactone <=> beta-D-Glucose. beta-D-Glucose + NAD+ <=> D-Glucono-1,5-lactone + NADH + H+ (R01520, EC 1.1.1.47). Catalysed by glucose 1-dehydrogenase: Runsl_2541, Runsl_4968, Runsl_5686.
D-Glucono-1,5-lactone <=> beta-D-Glucose. beta-D-Glucose + NADP+ <=> D-Glucono-1,5-lactone + NADPH + H+ (R01521, EC 1.1.1.47). Catalysed by glucose 1-dehydrogenase: Runsl_2541, Runsl_4968, Runsl_5686.
D-Glucono-1,5-lactone <=> D-Glucose. D-Glucose + Ubiquinone <=> D-Glucono-1,5-lactone + Ubiquinol (R06620, EC 1.1.5.2). Catalysed by quinoprotein glucose dehydrogenase: Runsl_0537, Runsl_2808, Runsl_5493.
D-Gluconic acid <=> 6-Phospho-D-gluconate. ATP + D-Gluconic acid <=> ADP + 6-Phospho-D-gluconate (R01737, EC 2.7.1.12). Catalysed by gluconokinase: Runsl_0656, Runsl_4492.
2-Dehydro-3-deoxy-D-gluconate <=> (4S)-4,6-Dihydroxy-2,5-dioxohexanoate. 2-Dehydro-3-deoxy-D-gluconate + NAD+ <=> (4S)-4,6-Dihydroxy-2,5-dioxohexanoate + NADH + H+ (R01542, EC 1.1.1.127). Catalysed by 2-dehydro-3-deoxy-D-gluconate 5-dehydrogenase: Runsl_2246, Runsl_4765.
Thymidine <=> dTMP. ATP + Thymidine <=> ADP + dTMP (R01567, EC 2.7.1.21). Catalysed by thymidine kinase: Runsl_0903.
dTTP <=> dTMP. dTTP + H2O <=> dTMP + Diphosphate (R11323, EC 3.6.1.-). Catalysed by nucleoside triphosphate pyrophosphatase: Runsl_1411.
Thymidine <=> dTMP. dTMP + H2O <=> Thymidine + Orthophosphate (R01569, EC 3.1.3.5). Catalysed by 5'-nucleotidase: Runsl_3154, Runsl_3843, Runsl_4145; 5'/3'-nucleotidase: Runsl_0153.
3-Hydroxypimeloyl-CoA <=> 3-Oxopimeloyl-CoA. 3-Hydroxypimeloyl-CoA + NAD+ <=> 3-Oxopimeloyl-CoA + NADH + H+ (R05305, EC 1.1.1.35). Catalysed by 3-hydroxyacyl-CoA dehydrogenase / enoyl-CoA hydratase / 3-hydroxybutyryl-CoA epimerase: Runsl_5517; 3-hydroxyacyl-CoA dehydrogenase: Runsl_1746.
3-Oxopimeloyl-CoA <=> Glutaryl-CoA. 3-Oxopimeloyl-CoA + CoA <=> Glutaryl-CoA + Acetyl-CoA (R05586, EC 2.3.1.16). Catalysed by acetyl-CoA acyltransferase: Runsl_0602.
Biotin <=> Biotinyl-5'-AMP. ATP + Biotin <=> Diphosphate + Biotinyl-5'-AMP (R01074, EC 6.3.4.15). Catalysed by BirA family transcriptional regulator, biotin operon repressor / biotin---[acetyl-CoA-carboxylase] ligase: Runsl_3149.
Biotinyl-5'-AMP <=> Holo-[carboxylase]. Biotinyl-5'-AMP + Apo-[carboxylase] <=> AMP + Holo-[carboxylase] (R05145, EC 6.3.4.15). Catalysed by BirA family transcriptional regulator, biotin operon repressor / biotin---[acetyl-CoA-carboxylase] ligase: Runsl_3149.
(S)-Ureidoglycine <=> (S)-Ureidoglycolate. (S)-Ureidoglycine + H2O <=> (S)-Ureidoglycolate + Ammonia (R05554, EC 3.5.3.26). Catalysed by (S)-ureidoglycine aminohydrolase: Runsl_2569.
HCO3- <=> CO2. HCO3- + H+ <=> CO2 + H2O (R10092, EC 4.2.1.1). Catalysed by carbonic anhydrase: Runsl_1554, Runsl_2497.
ADP-glucose <=> D-Glucose 1-phosphate. ADP-glucose + H2O <=> AMP + D-Glucose 1-phosphate (R00951, EC 3.6.1.21). Catalysed by ADP-sugar diphosphatase: Runsl_4356.
alpha-Maltose 1-phosphate <=> Amylose. alpha-Maltose 1-phosphate + Amylose(n) <=> Orthophosphate + Amylose(n+2) (R09994, EC 2.4.99.16). Catalysed by starch synthase (maltosyl-transferring): Runsl_2315.
Starch <=> Dextrin. Starch <=> Dextrin + Maltose (R02112, EC 3.2.1.1). Catalysed by alpha-amylase: Runsl_1888.
Maltodextrin <=> Maltose. Maltodextrin + H2O <=> Maltose (R11262, EC 3.2.1.1). Catalysed by alpha-amylase: Runsl_1888.
Maltose <=> D-Glucose. Maltose + Orthophosphate <=> D-Glucose + beta-D-Glucose 1-phosphate (R01555, EC 2.4.1.8). Catalysed by maltose phosphorylase: Runsl_3611.
Maltose <=> alpha-Maltose 1-phosphate. ATP + Maltose <=> ADP + alpha-Maltose 1-phosphate (R09945, EC 2.7.1.175). Catalysed by maltokinase: Runsl_4188.
Tetrahydrobiopterin <=> 4a-Hydroxytetrahydrobiopterin. L-Phenylalanine + Tetrahydrobiopterin + Oxygen <=> L-Tyrosine + 4a-Hydroxytetrahydrobiopterin (R07211, EC 1.14.16.1). Catalysed by phenylalanine-4-hydroxylase: Runsl_5125.
4a-Hydroxytetrahydrobiopterin <=> Dihydrobiopterin. 4a-Hydroxytetrahydrobiopterin <=> Dihydrobiopterin + H2O (R04734, EC 4.2.1.96). Catalysed by 4a-hydroxytetrahydrobiopterin dehydratase: Runsl_0139.
Tetrahydrobiopterin <=> 7,8-Dihydrobiopterin. Tetrahydrobiopterin + NADP+ <=> 7,8-Dihydrobiopterin + NADPH + H+ (R11765, EC 1.5.1.3). Catalysed by dihydrofolate reductase: Runsl_2666, Runsl_4300.
O-Acetyl-L-serine <=> S-Sulfo-L-cysteine. O-Acetyl-L-serine + Thiosulfate <=> S-Sulfo-L-cysteine + Acetate (R03132, EC 2.5.1.144). Catalysed by S-sulfo-L-cysteine synthase (O-acetyl-L-serine-dependent): Runsl_0843.
Naringenin 7-O-beta-D-glucoside <=> Naringin. Naringin + H2O <=> Naringenin 7-O-beta-D-glucoside + beta-L-Rhamnose (R13064, EC 3.2.1.40). Catalysed by alpha-L-rhamnosidase: Runsl_0449, Runsl_2571, Runsl_2574.
Naringenin <=> Naringenin 7-O-beta-D-glucoside. Naringenin 7-O-beta-D-glucoside + H2O <=> Naringenin + beta-D-Glucose (R13081, EC 3.2.1.21). Catalysed by beta-glucosidase: Runsl_0487.
(S)-4-Hydroxymandelonitrile <=> Dhurrin. Dhurrin + H2O <=> (S)-4-Hydroxymandelonitrile + beta-D-Glucose (R10035, EC 3.2.1.21). Catalysed by beta-glucosidase: Runsl_0487.
3-Dehydrosphinganine <=> Oxidized ceramide. 3-Dehydrosphinganine + Acyl-CoA <=> Oxidized ceramide + CoA (R13552, EC 2.3.1.-). Catalysed by bacterial ceramide synthase: Runsl_0885.
N-Acylsphingosine <=> Glucosylceramide. Glucosylceramide + H2O <=> D-Glucose + N-Acylsphingosine (R01498, EC 3.2.1.45). Catalysed by glucosylceramidase: Runsl_2268.
Galactosylceramide <=> GM4. Galactosylceramide + N-Acetylneuraminate <=> GM4 + H2O (R04018, EC 3.2.1.18). Catalysed by sialidase-1: Runsl_0157.
L-Ribulose 5-phosphate <=> L-Ribulose. ATP + L-Ribulose <=> ADP + L-Ribulose 5-phosphate (R02439, EC 2.7.1.16). Catalysed by L-ribulokinase: Runsl_3382.
Molybdoenzyme molybdenum cofactor <=> Guanylyl molybdenum cofactor. Molybdoenzyme molybdenum cofactor + GTP <=> Guanylyl molybdenum cofactor + Diphosphate (R11581, EC 2.7.7.77). Catalysed by molybdenum cofactor guanylyltransferase: Runsl_2164.
Molybdoenzyme molybdenum cofactor <=> Cytidylyl molybdenum cofactor. Molybdoenzyme molybdenum cofactor + CTP <=> Cytidylyl molybdenum cofactor + Diphosphate (R11582, EC 2.7.7.76). Catalysed by molybdenum cofactor cytidylyltransferase: Runsl_4804.
5-Oxoproline <=> L-Glutamate. ATP + 5-Oxoproline + 2 H2O <=> ADP + Orthophosphate + L-Glutamate (R00251, EC 3.5.2.9). Catalysed by 5-oxoprolinase (ATP-hydrolysing): Runsl_3847.
Propanoate <=> Propanoyl-CoA. ATP + Propanoate + CoA <=> AMP + Diphosphate + Propanoyl-CoA (R00925, EC 6.2.1.1). Catalysed by acetyl-CoA synthetase: Runsl_2676.
D-Tagatose 6-phosphate <=> D-Tagatose 1,6-bisphosphate. D-Tagatose 6-phosphate + ATP <=> D-Tagatose 1,6-bisphosphate + ADP (R03236, EC 2.7.1.11). Catalysed by 6-phosphofructokinase 1: Runsl_0094; 6-phosphofructokinase 2: Runsl_0663.
D-Tagatose 6-phosphate <=> D-Tagatose 1,6-bisphosphate. CTP + D-Tagatose 6-phosphate <=> CDP + D-Tagatose 1,6-bisphosphate (R03237, EC 2.7.1.11). Catalysed by 6-phosphofructokinase 1: Runsl_0094; 6-phosphofructokinase 2: Runsl_0663.
D-Tagatose 6-phosphate <=> D-Tagatose 1,6-bisphosphate. UTP + D-Tagatose 6-phosphate <=> UDP + D-Tagatose 1,6-bisphosphate (R03238, EC 2.7.1.11). Catalysed by 6-phosphofructokinase 1: Runsl_0094; 6-phosphofructokinase 2: Runsl_0663.
D-Tagatose 6-phosphate <=> D-Tagatose 1,6-bisphosphate. ITP + D-Tagatose 6-phosphate <=> IDP + D-Tagatose 1,6-bisphosphate (R03239, EC 2.7.1.11). Catalysed by 6-phosphofructokinase 1: Runsl_0094; 6-phosphofructokinase 2: Runsl_0663.
myo-Inositol 4-phosphate <=> myo-Inositol. myo-Inositol 4-phosphate + H2O <=> myo-Inositol + Orthophosphate (R01186, EC 3.1.3.25). Catalysed by myo-inositol-1(or 4)-monophosphatase: Runsl_4700, Runsl_5536.
Agmatine <=> N-Carbamoylputrescine. Agmatine + H2O <=> N-Carbamoylputrescine + Ammonia (R01416, EC 3.5.3.12). Catalysed by agmatine deiminase: Runsl_3617.
N-Carbamoylputrescine <=> Putrescine. N-Carbamoylputrescine + H2O <=> Putrescine + CO2 + Ammonia (R01152, EC 3.5.1.53). Catalysed by N-carbamoylputrescine amidase: Runsl_0832.
4-Aminobutyraldehyde <=> 4-Aminobutanoate. 4-Aminobutyraldehyde + NADP+ + H2O <=> 4-Aminobutanoate + NADPH + H+ (R01986, EC 1.2.1.3). Catalysed by aldehyde dehydrogenase (NAD+): Runsl_2810.
4-Aminobutyraldehyde <=> 4-Aminobutanoate. 4-Aminobutyraldehyde + NAD+ + H2O <=> 4-Aminobutanoate + NADH + H+ (R02549, EC 1.2.1.3). Catalysed by aldehyde dehydrogenase (NAD+): Runsl_2810.
Agmatine <=> N1-[(S)-3-amino-3-carboxypropyl]agmatine. N1-[(S)-3-amino-3-carboxypropyl]agmatine + NADP+ + H2O <=> Agmatine + L-Aspartate 4-semialdehyde + NADPH + H+ (R13291, EC 1.5.1.55). Catalysed by carboxyaminopropylagmatine dehydrogenase: Runsl_3483.
N1-[(S)-3-amino-3-carboxypropyl]agmatine <=> N1-(3-Aminopropyl)agmatine. N1-[(S)-3-amino-3-carboxypropyl]agmatine <=> N1-(3-Aminopropyl)agmatine + CO2 (R13284, EC 4.1.1.127). Catalysed by carboxyaminopropylagmatine decarboxylase: Runsl_1268.
Creatinine <=> Creatine. Creatinine + H2O <=> Creatine (R01884, EC 3.5.2.10). Catalysed by creatinine amidohydrolase: Runsl_5314.
L-Glutamate 5-semialdehyde <=> L-Glutamate. L-Glutamate 5-semialdehyde + NAD+ + H2O <=> L-Glutamate + NADH + H+ (R00245, EC 1.2.1.88). Catalysed by 1-pyrroline-5-carboxylate dehydrogenase: Runsl_1480.
3'-Phosphoadenylyl sulfate <=> Adenylyl sulfate. 3'-Phosphoadenylyl sulfate + H2O <=> Adenylyl sulfate + Orthophosphate (R00508, EC 3.1.3.7). Catalysed by bifunctional oligoribonuclease and PAP phosphatase NrnA: Runsl_2378.
Parapyruvate <=> Pyruvate. Parapyruvate <=> 2 Pyruvate (R00008, EC 4.1.3.17). Catalysed by 4-hydroxy-4-methyl-2-oxoglutarate aldolase: Runsl_1545.
2-Dehydro-3-deoxy-L-galactonate <=> (4S)-4,6-Dihydroxy-2,5-dioxohexanoate. 2-Dehydro-3-deoxy-L-galactonate + NAD+ <=> (4S)-4,6-Dihydroxy-2,5-dioxohexanoate + NADH + H+ (R11035, EC 1.1.1.389). Catalysed by 2-dehydro-3-deoxy-L-galactonate 5-dehydrogenase: Runsl_4779.
D-Galactose <=> D-Tagatose (R13545, EC 5.3.1.4). Catalysed by L-arabinose isomerase: Runsl_3383, Runsl_3823.
UDP-L-arabinose <=> UDP-L-arabinofuranose (R09009, EC 5.4.99.9). Catalysed by UDP-galactopyranose mutase: Runsl_0777.
Arabinan <=> L-Arabinose. Arabinan + H2O <=> Arabinan + L-Arabinose (R01762, EC 3.2.1.55). Catalysed by alpha-L-arabinofuranosidase: Runsl_3384.
Lactose <=> alpha-D-Glucose + D-Galactose. Lactose + H2O <=> alpha-D-Glucose + D-Galactose (R01678, EC 3.2.1.23). Catalysed by beta-galactosidase: Runsl_2105.
Raffinose <=> Sucrose. Raffinose + H2O <=> D-Galactose + Sucrose (R01103, EC 3.2.1.22). Catalysed by alpha-galactosidase: Runsl_4212.
Raffinose <=> Melibiose. Raffinose + H2O <=> Melibiose + D-Fructose (R02410, EC 3.2.1.26). Catalysed by beta-fructofuranosidase: Runsl_4418.
Melibiose <=> D-Glucose. Melibiose + H2O <=> D-Galactose + D-Glucose (R01101, EC 3.2.1.22). Catalysed by alpha-galactosidase: Runsl_4212.
Stachyose <=> D-Gal alpha 1->6D-Gal alpha 1->6D-Glucose. Stachyose + H2O <=> D-Gal alpha 1->6D-Gal alpha 1->6D-Glucose + D-Fructose (R03635, EC 3.2.1.26). Catalysed by beta-fructofuranosidase: Runsl_4418.
D-Gal alpha 1->6D-Gal alpha 1->6D-Glucose <=> D-Galactose. D-Gal alpha 1->6D-Gal alpha 1->6D-Glucose + H2O <=> D-Galactose + Melibiose (R05549, EC 3.2.1.22). Catalysed by alpha-galactosidase: Runsl_4212.
Raffinose <=> Stachyose. Stachyose + H2O <=> Raffinose + D-Galactose (R03634, EC 3.2.1.22). Catalysed by alpha-galactosidase: Runsl_4212.
sn-Glycerol 3-phosphate <=> Glycerone phosphate. sn-Glycerol 3-phosphate + NAD+ <=> Glycerone phosphate + NADH + H+ (R00842, EC 1.1.1.94). Catalysed by glycerol-3-phosphate dehydrogenase (NAD(P)+): Runsl_3816.
sn-Glycerol 3-phosphate <=> Glycerone phosphate. sn-Glycerol 3-phosphate + NADP+ <=> Glycerone phosphate + NADPH + H+ (R00844, EC 1.1.1.94). Catalysed by glycerol-3-phosphate dehydrogenase (NAD(P)+): Runsl_3816.
sn-Glycerol 3-phosphate <=> Glycerol. ATP + Glycerol <=> ADP + sn-Glycerol 3-phosphate (R00847, EC 2.7.1.30). Catalysed by glycerol kinase: Runsl_3741.
sn-Glycerol 3-phosphate <=> Glycerone phosphate. sn-Glycerol 3-phosphate + FAD <=> Glycerone phosphate + FADH2 (R00848, EC 1.1.5.3). Catalysed by glycerol-3-phosphate dehydrogenase: Runsl_4560.
sn-Glycerol 3-phosphate <=> 1-Acyl-sn-glycerol 3-phosphate. Acyl phosphate + sn-Glycerol 3-phosphate <=> 1-Acyl-sn-glycerol 3-phosphate + Orthophosphate (R12241, EC 2.3.1.275). Catalysed by acyl phosphate:glycerol-3-phosphate acyltransferase: Runsl_2231.
N-Acetyl-D-glucosamine 6-phosphate <=> D-Glucosamine 6-phosphate. N-Acetyl-D-glucosamine 6-phosphate + H2O <=> D-Glucosamine 6-phosphate + Acetate (R02059, EC 3.5.1.25). Catalysed by N-acetylglucosamine-6-phosphate deacetylase: Runsl_1892, Runsl_5350.
N-Acetyl-D-glucosamine 6-phosphate <=> N-Acetylmuramic acid 6-phosphate. (R)-Lactate + N-Acetyl-D-glucosamine 6-phosphate <=> N-Acetylmuramic acid 6-phosphate + H2O (R08555, EC 4.2.1.126). Catalysed by N-acetylmuramic acid 6-phosphate etherase: Runsl_4316.
cis-4-Hydroxy-D-proline <=> 1-Pyrroline-4-hydroxy-2-carboxylate. cis-4-Hydroxy-D-proline + Oxygen <=> 1-Pyrroline-4-hydroxy-2-carboxylate + Hydrogen peroxide (R04221, EC 1.4.3.3). Catalysed by D-amino-acid oxidase: Runsl_3927.
Lactosylceramide <=> Globotriaosylceramide. H2O + Globotriaosylceramide <=> D-Galactose + Lactosylceramide (R05961, EC 3.2.1.22). Catalysed by alpha-galactosidase: Runsl_4212.
Globotriaosylceramide <=> Globoside. H2O + Globoside <=> N-Acetyl-D-galactosamine + Globotriaosylceramide (R05963, EC 3.2.1.52). Catalysed by hexosaminidase: Runsl_1822, Runsl_2797, Runsl_3458, Runsl_3880.
GM3 <=> GM2. GM2 + H2O <=> GM3 + N-Acetyl-D-galactosamine (R06004, EC 3.2.1.52). Catalysed by hexosaminidase: Runsl_1822, Runsl_2797, Runsl_3458, Runsl_3880.
5-Dehydro-4-deoxy-D-glucuronate <=> (4S)-4,6-Dihydroxy-2,5-dioxohexanoate (R04383, EC 5.3.1.17). Catalysed by 4-deoxy-L-threo-5-hexosulose-uronate ketol-isomerase: Runsl_2245, Runsl_2294.
4-Deoxy-L-threo-hex-4-enopyranuronate <=> 5-Dehydro-4-deoxy-D-glucuronate (R13196, EC 4.2.99.25). Catalysed by unsaturated pyranuronate lyase: Runsl_2280.
D-Glucose 6-phosphate <=> D-Glucose. ATP + D-Glucose <=> ADP + D-Glucose 6-phosphate (R00299, EC 2.7.1.2). Catalysed by glucokinase: Runsl_2229, Runsl_2796, Runsl_4741, Runsl_4747, Runsl_4791.
D-Glucose 6-phosphate <=> D-Fructose 6-phosphate (R00771, EC 5.3.1.9). Catalysed by glucose-6-phosphate isomerase: Runsl_4028.
D-Glucose 6-phosphate <=> 1D-myo-Inositol 3-phosphate (R07324, EC 5.5.1.4). Catalysed by myo-inositol-1-phosphate synthase: Runsl_5720.
D-Ornithine <=> 5-Amino-2-oxopentanoic acid. D-Ornithine + H2O + Oxygen <=> 5-Amino-2-oxopentanoic acid + Ammonia + Hydrogen peroxide (R02457, EC 1.4.3.3). Catalysed by D-amino-acid oxidase: Runsl_3927.
Lactosylceramide <=> Glucosylceramide. Lactosylceramide + H2O <=> Glucosylceramide + D-Galactose (R03355, EC 3.2.1.23). Catalysed by beta-galactosidase: Runsl_2105.
Lactosylceramide sulfate <=> Gangliotriaosylceramide-II3 sulfate. Gangliotriaosylceramide-II3 sulfate + H2O <=> Lactosylceramide sulfate + N-Acetyl-D-galactosamine (R12963, EC 3.2.1.52). Catalysed by hexosaminidase: Runsl_1822, Runsl_2797, Runsl_3458, Runsl_3880.
Glutathione <=> Cys-Gly. Glutathione + H2O <=> Cys-Gly + L-Glutamate (R00494, EC 3.4.19.13). Catalysed by gamma-glutamyltranspeptidase / glutathione hydrolase: Runsl_1431, Runsl_5470.
Cys-Gly <=> Glycine + L-Cysteine. Cys-Gly + H2O <=> L-Cysteine + Glycine (R00899, EC 3.4.11.1, 3.4.11.2). Catalysed by leucyl aminopeptidase: Runsl_3980; aminopeptidase N: Runsl_2824.
Glutathione <=> (5-L-Glutamyl)-L-amino acid. Glutathione + L-Amino acid <=> Cys-Gly + (5-L-Glutamyl)-L-amino acid (R01262, EC 2.3.2.2). Catalysed by gamma-glutamyltranspeptidase / glutathione hydrolase: Runsl_1431, Runsl_5470.
R-S-Glutathione <=> R-S-Cysteinylglycine. R-S-Glutathione + H2O <=> R-S-Cysteinylglycine + L-Glutamate (R03916, EC 2.3.2.2). Catalysed by gamma-glutamyltranspeptidase / glutathione hydrolase: Runsl_1431, Runsl_5470.
R-S-Cysteinylglycine <=> S-Substituted L-cysteine. R-S-Cysteinylglycine + H2O <=> S-Substituted L-cysteine + Glycine (R04951, EC 3.4.11.1, 3.4.11.2). Catalysed by leucyl aminopeptidase: Runsl_3980; aminopeptidase N: Runsl_2824.
Glutathione disulfide <=> Glutathione. Hydrogen peroxide + 2 Glutathione <=> Glutathione disulfide + 2 H2O (R00274, EC 1.11.1.9). Catalysed by glutathione peroxidase: Runsl_2404.
L-Fucono-1,5-lactone <=> L-Fuconate. L-Fucono-1,5-lactone + H2O <=> L-Fuconate (R10689, EC 3.1.1.120). Catalysed by L-fucono-1,5-lactonase: Runsl_5341.
4-Carboxy-4-hydroxy-2-oxoadipate <=> Oxaloacetate. 4-Carboxy-4-hydroxy-2-oxoadipate <=> Oxaloacetate + Pyruvate (R00350, EC 4.1.3.17). Catalysed by 4-hydroxy-4-methyl-2-oxoglutarate aldolase: Runsl_1545.
4-Hydroxy-2-oxoglutarate <=> Glyoxylate. 4-Hydroxy-2-oxoglutarate <=> Pyruvate + Glyoxylate (R00470, EC 4.1.3.42). Catalysed by 2-dehydro-3-deoxyphosphogluconate aldolase / (4S)-4-hydroxy-2-oxoglutarate aldolase: Runsl_2285, Runsl_5021.
L-Asparagine <=> L-Aspartate. L-Asparagine + H2O <=> L-Aspartate + Ammonia (R00485, EC 3.5.1.1). Catalysed by L-asparaginase: Runsl_0150, Runsl_2785; L-asparaginase / beta-aspartyl-peptidase: Runsl_4261.
